# Metabolic pathways - Acidovorax carolinensis P3 (part 4 of 7)
KEGG pathway acis01100
Organism: Acidovorax carolinensis P3 (Prokaryotes > Bacteria > Betaproteobacteria > Acidovorax)
The steps and any description are KEGG's general ones. This genome's genes are matched to them by orthology.

## De novo pyrimidine biosynthesis, glutamine (+ PRPP) => UMP (module M00051, partly present)
Step 4: (S)-Dihydroorotate <=> Orotate. (S)-Dihydroorotate + Quinone <=> Orotate + Hydroquinone (R01868, EC 1.3.5.2). Catalysed by dihydroorotate dehydrogenase: CBP35_09075.
Step 5: Orotate + 5-Phospho-alpha-D-ribose 1-diphosphate <=> Orotidine 5'-phosphate. Orotidine 5'-phosphate + Diphosphate <=> Orotate + 5-Phospho-alpha-D-ribose 1-diphosphate (R01870, EC 2.4.2.10). Catalysed by orotate phosphoribosyltransferase: CBP35_17710.
Step 6: Orotidine 5'-phosphate <=> UMP. Orotidine 5'-phosphate <=> UMP + CO2 (R00965, EC 4.1.1.23). Catalysed by orotidine-5'-phosphate decarboxylase: CBP35_00440.

## Trans-cinnamate degradation, trans-cinnamate => acetyl-CoA (module M00545, partly present)
Step 1: trans-Cinnamate <=> cis-3-(3-Carboxyethenyl)-3,5-cyclohexadiene-1,2-diol. trans-Cinnamate + Oxygen + NADH + H+ <=> cis-3-(3-Carboxyethenyl)-3,5-cyclohexadiene-1,2-diol + NAD+ (R06783, EC 1.14.12.19). Catalysed by 3-phenylpropionate/trans-cinnamate dioxygenase ferredoxin reductase component: CBP35_13050, CBP35_20265.
Step 2: cis-3-(3-Carboxyethenyl)-3,5-cyclohexadiene-1,2-diol <=> trans-2,3-Dihydroxycinnamate. Reaction R06785. No gene is listed for this step.
Step 3: From the substrate of step 1: trans-Cinnamate <=> trans-3-Hydroxycinnamate. Reaction R06781. No gene is listed for this step.
Step 4: trans-3-Hydroxycinnamate <=> trans-2,3-Dihydroxycinnamate. trans-3-Hydroxycinnamate + Oxygen + NADH + H+ <=> trans-2,3-Dihydroxycinnamate + H2O + NAD+ (R06787, EC 1.14.13.127). Catalysed by 3-(3-hydroxy-phenyl)propionate hydroxylase: CBP35_06495, CBP35_08765, CBP35_14355.
Step 5: trans-2,3-Dihydroxycinnamate <=> 2-Hydroxy-6-ketononatrienedioate. trans-2,3-Dihydroxycinnamate + Oxygen <=> 2-Hydroxy-6-ketononatrienedioate (R06788, EC 1.13.11.16). Catalysed by 2,3-dihydroxyphenylpropionate 1,2-dioxygenase: CBP35_08760.
Step 6: 2-Hydroxy-6-ketononatrienedioate <=> 2-Hydroxy-2,4-pentadienoate. Reaction R06789. No gene is listed for this step.
Step 7: 2-Hydroxy-2,4-pentadienoate <=> 4-Hydroxy-2-oxopentanoate. Reaction R02601 (CBP35_08755, CBP35_13065, CBP35_17750), as in step 5 of module M00569.
Step 8: 4-Hydroxy-2-oxopentanoate <=> Acetaldehyde. Reaction R00750 (CBP35_08740, CBP35_13075, CBP35_17740), as in step 6 of module M00569.
Step 9: Acetaldehyde <=> Acetyl-CoA. Reaction R00228 (CBP35_08745, CBP35_13070, CBP35_17745), as in step 7 of module M00569.

## Pimeloyl-ACP biosynthesis, BioC-BioH pathway, malonyl-ACP => pimeloyl-ACP (module M00572, partly present)
Step 1: Malonyl-[acyl-carrier protein] <=> Malonyl-[acp] methyl ester. Reaction R09543. No gene is listed for this step.
Step 2: Malonyl-[acp] methyl ester <=> 3-Ketoglutaryl-[acp] methyl ester. Malonyl-[acp] methyl ester + Malonyl-[acyl-carrier protein] <=> 3-Ketoglutaryl-[acp] methyl ester + CO2 + Acyl-carrier protein (R10115, EC 2.3.1.179, 2.3.1.41). Catalysed by 3-oxoacyl-[acyl-carrier-protein] synthase I: CBP35_16025; 3-oxoacyl-[acyl-carrier-protein] synthase II: CBP35_04565.
Step 3: 3-Ketoglutaryl-[acp] methyl ester <=> 3-Hydroxyglutaryl-[acp] methyl ester. 3-Ketoglutaryl-[acp] methyl ester + NADPH + H+ <=> 3-Hydroxyglutaryl-[acp] methyl ester + NADP+ (R10116, EC 1.1.1.100). Catalysed by 3-oxoacyl-[acyl-carrier protein] reductase: CBP35_00760, CBP35_02160, fabG, CBP35_11775, CBP35_14620.
Step 4: 3-Hydroxyglutaryl-[acp] methyl ester <=> Enoylglutaryl-[acp] methyl ester. Reaction R10117. No gene is listed for this step.
Step 5: Enoylglutaryl-[acp] methyl ester <=> Glutaryl-[acp] methyl ester. Enoylglutaryl-[acp] methyl ester + NADPH + H+ <=> Glutaryl-[acp] methyl ester + NADP+ (R10118, EC 1.3.1.10). Catalysed by enoyl-[acyl-carrier protein] reductase I: CBP35_07000.
Step 6: Glutaryl-[acp] methyl ester <=> 3-Ketopimeloyl-[acp] methyl ester. Glutaryl-[acp] methyl ester + Malonyl-[acyl-carrier protein] <=> 3-Ketopimeloyl-[acp] methyl ester + CO2 + Acyl-carrier protein (R10119, EC 2.3.1.179, 2.3.1.41). Catalysed by 3-oxoacyl-[acyl-carrier-protein] synthase I: CBP35_16025; 3-oxoacyl-[acyl-carrier-protein] synthase II: CBP35_04565.
Step 7: 3-Ketopimeloyl-[acp] methyl ester <=> 3-Hydroxypimeloyl-[acp] methyl ester. 3-Ketopimeloyl-[acp] methyl ester + NADPH + H+ <=> 3-Hydroxypimeloyl-[acp] methyl ester + NADP+ (R10120, EC 1.1.1.100). Catalysed by 3-oxoacyl-[acyl-carrier protein] reductase: CBP35_00760, CBP35_02160, fabG, CBP35_11775, CBP35_14620.
Step 8: 3-Hydroxypimeloyl-[acp] methyl ester <=> Enoylpimeloyl-[acp] methyl ester. Reaction R10121. No gene is listed for this step.
Step 9: Enoylpimeloyl-[acp] methyl ester <=> Pimeloyl-[acyl-carrier protein] methyl ester. Enoylpimeloyl-[acp] methyl ester + NADPH + H+ <=> Pimeloyl-[acyl-carrier protein] methyl ester + NADP+ (R10122, EC 1.3.1.10). Catalysed by enoyl-[acyl-carrier protein] reductase I: CBP35_07000.
Step 10: Pimeloyl-[acyl-carrier protein] methyl ester <=> Pimeloyl-[acyl-carrier protein]. Reaction R09725. No gene is listed for this step.

## Arginine biosynthesis, glutamate => acetylcitrulline => arginine (module M00845, partly present)
Step 1: L-Glutamate <=> N-Acetyl-L-glutamate. Acetyl-CoA + L-Glutamate <=> CoA + N-Acetyl-L-glutamate (R00259, EC 2.3.1.1). Catalysed by glutamate N-acetyltransferase / amino-acid N-acetyltransferase: CBP35_03430; amino-acid N-acetyltransferase: CBP35_08205.
Step 2: N-Acetyl-L-glutamate <=> N-Acetyl-L-glutamate 5-phosphate. Reaction R02649. No gene is listed for this step.
Step 3: N-Acetyl-L-glutamate 5-phosphate <=> N-Acetyl-L-glutamate 5-semialdehyde. N-Acetyl-L-glutamate 5-semialdehyde + Orthophosphate + NADP+ <=> N-Acetyl-L-glutamate 5-phosphate + NADPH + H+ (R03443, EC 1.2.1.38). Catalysed by N-acetyl-gamma-glutamyl-phosphate reductase: CBP35_00185.
Step 4: N-Acetyl-L-glutamate 5-semialdehyde <=> N-Acetylornithine. N-Acetylornithine + 2-Oxoglutarate <=> N-Acetyl-L-glutamate 5-semialdehyde + L-Glutamate (R02283, EC 2.6.1.11). Catalysed by acetylornithine/N-succinyldiaminopimelate aminotransferase: CBP35_13690.
Step 5: N-Acetylornithine + Carbamoyl phosphate <=> N-Acetyl-L-citrulline. Reaction R07245. No gene is listed for this step.
Step 6: N-Acetyl-L-citrulline <=> L-Citrulline. N-Acetyl-L-citrulline + H2O <=> Acetate + L-Citrulline (R09107, EC 3.5.1.16). Catalysed by acetylornithine deacetylase: CBP35_16630.
Step 7: L-Citrulline + L-Aspartate <=> N-(L-Arginino)succinate. Reaction R01954 (CBP35_06640), as in step 2 of module M00844.
Step 8: N-(L-Arginino)succinate <=> L-Arginine + Fumarate. Reaction R01086 (CBP35_04420), as in step 3 of module M00844.

## Cobalamin biosynthesis, aerobic, uroporphyrinogen III => precorrin 2 => cobyrinate a,c-diamide (module M00925, partly present)
Step 1: Uroporphyrinogen III <=> Precorrin 2. Reaction R03194 (CBP35_12465, CBP35_16170, CBP35_19055, CBP35_12845), as in step 1 of module M00924.
Step 2: Precorrin 2 <=> Precorrin 3A. S-Adenosyl-L-methionine + Precorrin 2 <=> S-Adenosyl-L-homocysteine + Precorrin 3A + H+ (R03948, EC 2.1.1.130). Catalysed by precorrin-2/cobalt-factor-2 C20-methyltransferase: CBP35_19080.
Step 3: Precorrin 3A <=> Precorrin 3B. Reaction R05217. No gene is listed for this step.
Step 4: Precorrin 3B <=> Precorrin 4. S-Adenosyl-L-methionine + Precorrin 3B <=> S-Adenosyl-L-homocysteine + Precorrin 4 (R05180, EC 2.1.1.131). Catalysed by precorrin-3B C17-methyltransferase / cobalt-factor III methyltransferase: CBP35_19065.
Step 5: Precorrin 4 <=> Precorrin 5. Reaction R05181. No gene is listed for this step.
Step 6: Precorrin 5 <=> Precorrin 6X. Reaction R05219. No gene is listed for this step.
Step 7: Precorrin 6X <=> Precorrin 6Y. Reaction R05150. No gene is listed for this step.
Step 8: Precorrin 6Y <=> Precorrin 8X. 2 S-Adenosyl-L-methionine + Precorrin 6Y <=> 2 S-Adenosyl-L-homocysteine + Precorrin 8X + CO2 (R05149, EC 2.1.1.132). Catalysed by precorrin-6B C5,15-methyltransferase / cobalt-precorrin-6B C5,C15-methyltransferase: CBP35_19085.
Step 9: Precorrin 8X <=> Hydrogenobyrinate (R05177, EC 5.4.99.61). Catalysed by precorrin-8X/cobalt-precorrin-8 methylmutase: CBP35_19095.
Step 10: Hydrogenobyrinate <=> Hydrogenobyrinate a,c diamide. Hydrogenobyrinate + 2 L-Glutamine + 2 ATP + 2 H2O <=> Hydrogenobyrinate a,c diamide + 2 Orthophosphate + 2 L-Glutamate + 2 ADP (R05224, EC 6.3.5.9). Catalysed by cobyrinic acid a,c-diamide synthase: CBP35_10665.
Step 11: Hydrogenobyrinate a,c diamide <=> Cob(II)yrinate a,c diamide. Reaction R05227. No gene is listed for this step.

## Thiamine biosynthesis, prokaryotes, AIR (+ DXP/glycine) => TMP/TPP (module M00895, partly present)
Step 1: Sulfur-carrier protein <=> Adenylyl-[sulfur-carrier protein]. Reaction R07459. No gene is listed for this step.
Step 2: Adenylyl-[sulfur-carrier protein] <=> Thiocarboxy-[sulfur-carrier protein]. Reaction R07461. No gene is listed for this step.
Step 3: New starting compound: Glycine <=> Iminoglycine. Glycine + Oxygen <=> Iminoglycine + Hydrogen peroxide (R07463, EC 1.4.3.19). Catalysed by glycine oxidase: CBP35_07565.
Step 4: 1-Deoxy-D-xylulose 5-phosphate + Iminoglycine + Thiocarboxy-[sulfur-carrier protein] <=> 2-[(2R,5Z)-2-Carboxy-4-methylthiazol-5(2H)-ylidene]ethyl phosphate. 1-Deoxy-D-xylulose 5-phosphate + Iminoglycine + Thiocarboxy-[sulfur-carrier protein] <=> 2-[(2R,5Z)-2-Carboxy-4-methylthiazol-5(2H)-ylidene]ethyl phosphate + Sulfur-carrier protein + 2 H2O (R10247, EC 2.8.1.10). Catalysed by thiazole synthase: CBP35_07555.
Step 5: 2-[(2R,5Z)-2-Carboxy-4-methylthiazol-5(2H)-ylidene]ethyl phosphate <=> 2-(2-Carboxy-4-methylthiazol-5-yl)ethyl phosphate. Reaction R09977. No gene is listed for this step.
Step 6: New starting compound: Aminoimidazole ribotide <=> 4-Amino-2-methyl-5-(phosphooxymethyl)pyrimidine. Aminoimidazole ribotide + S-Adenosyl-L-methionine <=> 4-Amino-2-methyl-5-(phosphooxymethyl)pyrimidine + 5'-Deoxyadenosine + L-Methionine + Formate + CO (R03472, EC 4.1.99.17). Catalysed by phosphomethylpyrimidine synthase: CBP35_15450.
Step 7: 4-Amino-2-methyl-5-(phosphooxymethyl)pyrimidine <=> 4-Amino-5-hydroxymethyl-2-methylpyrimidine diphosphate. ATP + 4-Amino-2-methyl-5-(phosphooxymethyl)pyrimidine <=> ADP + 4-Amino-5-hydroxymethyl-2-methylpyrimidine diphosphate (R04509, EC 2.7.4.7). Catalysed by hydroxymethylpyrimidine/phosphomethylpyrimidine kinase: CBP35_07570, CBP35_14800.
Step 8: 4-Amino-5-hydroxymethyl-2-methylpyrimidine diphosphate + 2-(2-Carboxy-4-methylthiazol-5-yl)ethyl phosphate <=> Thiamin monophosphate. 4-Amino-5-hydroxymethyl-2-methylpyrimidine diphosphate + 2-(2-Carboxy-4-methylthiazol-5-yl)ethyl phosphate <=> Thiamin monophosphate + Diphosphate + CO2 (R10712, EC 2.5.1.3). Catalysed by thiamine-phosphate pyrophosphorylase: CBP35_07550.
Step 9: Thiamin monophosphate <=> Thiamin diphosphate. ATP + Thiamin monophosphate <=> ADP + Thiamin diphosphate (R00617, EC 2.7.4.16). Catalysed by thiamine-monophosphate kinase: CBP35_01305.

## Shikimate pathway, phosphoenolpyruvate + erythrose-4P => chorismate (module M00022, partly present)
Step 1: Phosphoenolpyruvate + D-Erythrose 4-phosphate <=> 2-Dehydro-3-deoxy-D-arabino-heptonate 7-phosphate. Phosphoenolpyruvate + D-Erythrose 4-phosphate + H2O <=> 2-Dehydro-3-deoxy-D-arabino-heptonate 7-phosphate + Orthophosphate (R01826, EC 2.5.1.54). Catalysed by 3-deoxy-7-phosphoheptulonate synthase: CBP35_15000.
Step 2: 2-Dehydro-3-deoxy-D-arabino-heptonate 7-phosphate <=> 3-Dehydroquinate. 2-Dehydro-3-deoxy-D-arabino-heptonate 7-phosphate <=> 3-Dehydroquinate + Orthophosphate (R03083, EC 4.2.3.4). Catalysed by 3-dehydroquinate synthase: CBP35_03150.
Step 3: 3-Dehydroquinate <=> 3-Dehydroshikimate. 3-Dehydroquinate <=> 3-Dehydroshikimate + H2O (R03084, EC 4.2.1.10). Catalysed by 3-dehydroquinate dehydratase II: CBP35_11935.
Step 4: 3-Dehydroshikimate <=> Shikimate. Reaction R02413. No gene is listed for this step.
Step 5: Shikimate <=> Shikimate 3-phosphate. ATP + Shikimate <=> ADP + Shikimate 3-phosphate (R02412, EC 2.7.1.71). Catalysed by shikimate kinase: CBP35_18150.
Step 6: Shikimate 3-phosphate <=> 5-O-(1-Carboxyvinyl)-3-phosphoshikimate. Reaction R03460. No gene is listed for this step.
Step 7: 5-O-(1-Carboxyvinyl)-3-phosphoshikimate <=> Chorismate. 5-O-(1-Carboxyvinyl)-3-phosphoshikimate <=> Chorismate + Orthophosphate (R01714, EC 4.2.3.5). Catalysed by chorismate synthase: CBP35_05830.

## Ornithine biosynthesis, glutamate => ornithine (module M00028, partly present)
Step 1: L-Glutamate <=> N-Acetyl-L-glutamate. Reaction R00259 (CBP35_03430, CBP35_08205), as in step 1 of module M00845.
Step 2: N-Acetyl-L-glutamate <=> N-Acetyl-L-glutamate 5-phosphate. Reaction R02649. No gene is listed for this step.
Step 3: N-Acetyl-L-glutamate 5-phosphate <=> N-Acetyl-L-glutamate 5-semialdehyde. Reaction R03443 (CBP35_00185), as in step 3 of module M00845.
Step 4: N-Acetyl-L-glutamate 5-semialdehyde <=> N-Acetylornithine. Reaction R02283 (CBP35_13690), as in step 4 of module M00845.
Step 5: N-Acetylornithine <=> L-Ornithine. N-Acetylornithine + H2O <=> Acetate + L-Ornithine (R00669, EC 3.5.1.16). Catalysed by acetylornithine deacetylase: CBP35_16630. Alternatively: N-Acetylornithine + L-Glutamate <=> L-Ornithine + N-Acetyl-L-glutamate (R02282, EC 2.3.1.35). Catalysed by glutamate N-acetyltransferase / amino-acid N-acetyltransferase: CBP35_03430.

## Leucine degradation, leucine => acetoacetate + acetyl-CoA (module M00036, partly present)
Step 1: L-Leucine <=> 4-Methyl-2-oxopentanoate. Reaction R01090. No gene is listed for this step.
Step 2: 4-Methyl-2-oxopentanoate + Enzyme N6-(lipoyl)lysine => [Dihydrolipoyllysine-residue (2-methylpropanoyl)transferase] S-(3-methylbutanoyl)dihydrolipoyllysine. Reaction R07601 then R07602. No gene is listed for this step.
Step 3: [Dihydrolipoyllysine-residue (2-methylpropanoyl)transferase] S-(3-methylbutanoyl)dihydrolipoyllysine <=> 3-Methylbutanoyl-CoA + Enzyme N6-(dihydrolipoyl)lysine. Reaction R04097. No gene is listed for this step.
Step 4: Enzyme N6-(dihydrolipoyl)lysine <=> Enzyme N6-(lipoyl)lysine. Reaction R07618 (CBP35_10110), as in step 6 of module M00009.
Step 5: From the product of step 3: 3-Methylbutanoyl-CoA <=> 3-Methylcrotonyl-CoA. 3-Methylbutanoyl-CoA + FAD <=> 3-Methylcrotonyl-CoA + FADH2 (R04095, EC 1.3.8.4, 1.3.8.7). Catalysed by acyl-CoA dehydrogenase: CBP35_00690, CBP35_01850, CBP35_02220, CBP35_09315, CBP35_18295, CBP35_18570; isovaleryl-CoA dehydrogenase: CBP35_02615.
Step 6: 3-Methylcrotonyl-CoA <=> 3-Methylglutaconyl-CoA. ATP + 3-Methylcrotonyl-CoA + HCO3- <=> ADP + Orthophosphate + 3-Methylglutaconyl-CoA (R04138, EC 6.4.1.4). Catalysed by 3-methylcrotonyl-CoA carboxylase beta subunit: CBP35_02680.
Step 7: 3-Methylglutaconyl-CoA <=> (S)-3-Hydroxy-3-methylglutaryl-CoA. (S)-3-Hydroxy-3-methylglutaryl-CoA <=> 3-Methylglutaconyl-CoA + H2O (R02085, EC 4.2.1.18). Catalysed by methylglutaconyl-CoA hydratase: CBP35_02685, CBP35_09320.
Step 8: (S)-3-Hydroxy-3-methylglutaryl-CoA <=> Acetoacetate. (S)-3-Hydroxy-3-methylglutaryl-CoA <=> Acetyl-CoA + Acetoacetate (R01360, EC 4.1.3.4). Catalysed by hydroxymethylglutaryl-CoA lyase: CBP35_02725, CBP35_05510, CBP35_09325.

## Tryptophan metabolism, tryptophan => kynurenine => 2-aminomuconate (module M00038, partly present)
Step 1: L-Tryptophan <=> L-Formylkynurenine. L-Tryptophan + Oxygen <=> L-Formylkynurenine (R00678, EC 1.13.11.11). Catalysed by tryptophan 2,3-dioxygenase: CBP35_13735.
Step 2: L-Formylkynurenine <=> L-Kynurenine. L-Formylkynurenine + H2O <=> Formate + L-Kynurenine (R01959, EC 3.5.1.9). Catalysed by arylformamidase: CBP35_13725.
Step 3: L-Kynurenine <=> 3-Hydroxy-L-kynurenine. Reaction R01960. No gene is listed for this step.
Step 4: 3-Hydroxy-L-kynurenine <=> 3-Hydroxyanthranilate. Reaction R02668. No gene is listed for this step.
Step 5: 3-Hydroxyanthranilate <=> 2-Amino-3-carboxymuconate semialdehyde. Reaction R02665. No gene is listed for this step.
Step 6: 2-Amino-3-carboxymuconate semialdehyde <=> 2-Aminomuconate semialdehyde. 2-Amino-3-carboxymuconate semialdehyde <=> 2-Aminomuconate semialdehyde + CO2 (R04323, EC 4.1.1.45). Catalysed by aminocarboxymuconate-semialdehyde decarboxylase: CBP35_13060.
Step 7: 2-Aminomuconate semialdehyde <=> 2-Aminomuconate. 2-Aminomuconate semialdehyde + NAD+ + H2O <=> 2-Aminomuconate + H+ + NADH (R03889, EC 1.2.1.32). Catalysed by aminomuconate-semialdehyde/2-hydroxymuconate-6-semialdehyde dehydrogenase: CBP35_17760.

## Tyrosine degradation, tyrosine => homogentisate (module M00044, partly present)
Step 1: L-Tyrosine <=> 3-(4-Hydroxyphenyl)pyruvate. Reaction R00734 (CBP35_03260, CBP35_10610, CBP35_08790), as in step 3 of module M00025.
Step 2: 3-(4-Hydroxyphenyl)pyruvate <=> Homogentisate. 3-(4-Hydroxyphenyl)pyruvate + Oxygen <=> Homogentisate + CO2 (R02521, EC 1.13.11.27). Catalysed by 4-hydroxyphenylpyruvate dioxygenase: CBP35_16065.
Step 3: Homogentisate <=> 4-Maleylacetoacetate. Reaction R02519. No gene is listed for this step.
Step 4: 4-Maleylacetoacetate <=> 4-Fumarylacetoacetate (R03181, EC 5.2.1.2). Catalysed by maleylacetoacetate isomerase: CBP35_09650.
Step 5: 4-Fumarylacetoacetate <=> Acetoacetate + Fumarate. Acetoacetate + Fumarate <=> 4-Fumarylacetoacetate + H2O (R01364, EC 3.7.1.2). Catalysed by fumarylacetoacetase: CBP35_06480, CBP35_14340, CBP35_20315; fumarylacetoacetate (FAA) hydrolase: CBP35_16660.

## Pantothenate biosynthesis, valine/L-aspartate => pantothenate (module M00119, partly present)
Step 1: L-Valine <=> 3-Methyl-2-oxobutanoic acid. Reaction R01214. No gene is listed for this step.
Step 2: 3-Methyl-2-oxobutanoic acid <=> 2-Dehydropantoate. 5,10-Methylenetetrahydrofolate + 3-Methyl-2-oxobutanoic acid + H2O <=> Tetrahydrofolate + 2-Dehydropantoate (R01226, EC 2.1.2.11). Catalysed by 3-methyl-2-oxobutanoate hydroxymethyltransferase: CBP35_14370.
Step 3: 2-Dehydropantoate <=> (R)-Pantoate. (R)-Pantoate + NADP+ <=> 2-Dehydropantoate + NADPH + H+ (R02472, EC 1.1.1.169). Catalysed by 2-dehydropantoate 2-reductase: CBP35_12035.
Step 4: New starting compound: L-Aspartate <=> beta-Alanine. L-Aspartate <=> beta-Alanine + CO2 (R00489, EC 4.1.1.11). Catalysed by aspartate 1-decarboxylase: CBP35_14300.
Step 5: (R)-Pantoate + beta-Alanine <=> Pantothenate. ATP + (R)-Pantoate + beta-Alanine <=> AMP + Diphosphate + Pantothenate (R02473, EC 6.3.2.1). Catalysed by pantoate--beta-alanine ligase: CBP35_14375.

## Leucine biosynthesis, 2-oxoisovalerate => 2-oxoisocaproate (module M00432, partly present)
Step 1: 3-Methyl-2-oxobutanoic acid + Acetyl-CoA <=> alpha-Isopropylmalate. alpha-Isopropylmalate + CoA <=> Acetyl-CoA + 3-Methyl-2-oxobutanoic acid + H2O (R01213, EC 2.3.3.13). Catalysed by 2-isopropylmalate synthase: CBP35_06385.
Step 2: alpha-Isopropylmalate => (2R,3S)-3-Isopropylmalate. alpha-Isopropylmalate <=> 2-Isopropylmaleate + H2O (R03968, EC 4.2.1.33). Catalysed by 3-isopropylmalate/(R)-2-methylmalate dehydratase small subunit: CBP35_04705. Then: (2R,3S)-3-Isopropylmalate <=> 2-Isopropylmaleate + H2O (R04001, EC 4.2.1.33). Catalysed by 3-isopropylmalate/(R)-2-methylmalate dehydratase small subunit: CBP35_04705.
Step 3: (2R,3S)-3-Isopropylmalate <=> 4-Methyl-2-oxopentanoate. (2R,3S)-3-Isopropylmalate + NAD+ <=> (2S)-2-Isopropyl-3-oxosuccinate + NADH + H+ (R04426, EC 1.1.1.85). Catalysed by 3-isopropylmalate dehydrogenase: CBP35_04700. Then: 4-Methyl-2-oxopentanoate + CO2 <=> (2S)-2-Isopropyl-3-oxosuccinate (R01652). Non-enzymatic.

## Adenine ribonucleotide degradation, AMP => Urate (module M00958, partly present)
Step 1: AMP <=> IMP. Reaction R00181. No gene is listed for this step.
Step 2: IMP <=> Inosine. IMP + H2O <=> Inosine + Orthophosphate (R01126, EC 3.1.3.5). Catalysed by 5'-nucleotidase: CBP35_05835, CBP35_15125; 5'-nucleotidase / UDP-sugar diphosphatase: CBP35_00560.
Step 3: From the substrate of step 1: AMP <=> Adenosine. AMP + H2O <=> Adenosine + Orthophosphate (R00183, EC 3.1.3.5). Catalysed by 5'-nucleotidase: CBP35_05835, CBP35_15125; 5'-nucleotidase / UDP-sugar diphosphatase: CBP35_00560.
Step 4: Adenosine <=> Inosine. Adenosine + H2O <=> Inosine + Ammonia (R01560, EC 3.5.4.4). Catalysed by purine-nucleoside/S-methyl-5'-thioadenosine phosphorylase / adenosine deaminase: CBP35_09645.
Step 5: Inosine <=> Hypoxanthine. Inosine + Orthophosphate <=> Hypoxanthine + alpha-D-Ribose 1-phosphate (R01863, EC 2.4.2.1). Catalysed by purine-nucleoside/S-methyl-5'-thioadenosine phosphorylase / adenosine deaminase: CBP35_09645; purine/pyrimidine-nucleoside phosphorylase: CBP35_06645.
Step 6: Hypoxanthine <=> Xanthine. Reaction R01768 or R01769. No gene is listed for this step.
Step 7: Xanthine <=> Urate. Reaction R02103 or R02107. No gene is listed for this step.

## UDP-ManNAc3NAcA biosynthesis, UDP-GlcNAc => UDP-ManNAc3NAcA (module M01035, partly present)
Step 1: UDP-N-acetyl-alpha-D-glucosamine <=> UDP-N-acetyl-2-amino-2-deoxy-D-glucuronate. UDP-N-acetyl-alpha-D-glucosamine + 2 NAD+ + H2O <=> UDP-N-acetyl-2-amino-2-deoxy-D-glucuronate + 2 NADH + 2 H+ (R00421, EC 1.1.1.136). Catalysed by UDP-N-acetyl-D-glucosamine/UDP-N-acetyl-D-galactosamine dehydrogenase: CBP35_15935.
Step 2: UDP-N-acetyl-2-amino-2-deoxy-D-glucuronate <=> UDP-2-acetamido-2-deoxy-alpha-D-ribo-hex-3-uluronate. UDP-N-acetyl-2-amino-2-deoxy-D-glucuronate + NAD+ <=> UDP-2-acetamido-2-deoxy-alpha-D-ribo-hex-3-uluronate + NADH + H+ (R10140, EC 1.1.1.335). Catalysed by UDP-N-acetyl-2-amino-2-deoxyglucuronate dehydrogenase: CBP35_15930.
Step 3: UDP-2-acetamido-2-deoxy-alpha-D-ribo-hex-3-uluronate <=> UDP-2-acetamido-3-amino-2,3-dideoxy-alpha-D-glucuronate. UDP-2-acetamido-2-deoxy-alpha-D-ribo-hex-3-uluronate + L-Glutamate <=> UDP-2-acetamido-3-amino-2,3-dideoxy-alpha-D-glucuronate + 2-Oxoglutarate (R10141, EC 2.6.1.98). Catalysed by UDP-2-acetamido-2-deoxy-ribo-hexuluronate aminotransferase: CBP35_15920.
Step 4: UDP-2-acetamido-3-amino-2,3-dideoxy-alpha-D-glucuronate <=> UDP-2,3-diacetamido-2,3-dideoxy-alpha-D-glucuronate. Acetyl-CoA + UDP-2-acetamido-3-amino-2,3-dideoxy-alpha-D-glucuronate <=> CoA + UDP-2,3-diacetamido-2,3-dideoxy-alpha-D-glucuronate (R10100, EC 2.3.1.201). Catalysed by UDP-2-acetamido-3-amino-2,3-dideoxy-glucuronate N-acetyltransferase: CBP35_15925.
Step 5: UDP-2,3-diacetamido-2,3-dideoxy-alpha-D-glucuronate <=> UDP-2,3-diacetamido-2,3-dideoxy-alpha-D-mannuronate. Reaction R09600. No gene is listed for this step.

## Methionine degradation (module M00035, partly present)
Step 1: L-Methionine <=> S-Adenosyl-L-methionine. Orthophosphate + Diphosphate + S-Adenosyl-L-methionine <=> ATP + L-Methionine + H2O (R00177, EC 2.5.1.6). Catalysed by S-adenosylmethionine synthetase: CBP35_03050.
Step 2: S-Adenosyl-L-methionine <=> S-Adenosyl-L-homocysteine. S-Adenosyl-L-methionine + DNA cytosine <=> S-Adenosyl-L-homocysteine + 5-Methylcytosine in DNA (R04858, EC 2.1.1.37). Catalysed by DNA (cytosine-5)-methyltransferase 1: CBP35_00485, CBP35_21305.
Step 3: S-Adenosyl-L-homocysteine <=> L-Homocysteine. S-Adenosyl-L-homocysteine + H2O <=> Adenosine + L-Homocysteine (R00192, EC 3.13.2.1). Catalysed by adenosylhomocysteinase: CBP35_02900.
Step 4: L-Serine + L-Homocysteine <=> L-Cystathionine. Reaction R01290. No gene is listed for this step.

## Entner-Doudoroff pathway, glucose-6P => glyceraldehyde-3P + pyruvate (module M00008, partly present)
Step 1: beta-D-Glucose 6-phosphate <=> D-Glucono-1,5-lactone 6-phosphate. Reaction R02736 (CBP35_15245), as in step 1 of module M00004.
Step 2: D-Glucono-1,5-lactone 6-phosphate <=> 6-Phospho-D-gluconate. Reaction R02035. No gene is listed for this step.
Step 3: 6-Phospho-D-gluconate <=> 2-Dehydro-3-deoxy-6-phospho-D-gluconate. 6-Phospho-D-gluconate <=> 2-Dehydro-3-deoxy-6-phospho-D-gluconate + H2O (R02036, EC 4.2.1.12). Catalysed by phosphogluconate dehydratase: CBP35_15230.
Step 4: 2-Dehydro-3-deoxy-6-phospho-D-gluconate <=> D-Glyceraldehyde 3-phosphate + Pyruvate (R05605, EC 4.1.2.14). Catalysed by 2-dehydro-3-deoxyphosphogluconate aldolase / (4S)-4-hydroxy-2-oxoglutarate aldolase: CBP35_15225.

## Denitrification, nitrate => nitrogen (module M00529, partly present)
Step 1: Nitrate <=> Nitrite. Reaction R00798 (CBP35_16735, CBP35_16730, CBP35_12455, CBP35_16720), as in step 1 of module M00531.
Step 2: Nitrite <=> Nitric oxide. Reaction R00783 or R00785. No gene is listed for this step.
Step 3: Nitric oxide <=> Nitrous oxide. 2 Nitric oxide + 2 Ferrocytochrome c + 2 H+ <=> Nitrous oxide + 2 Ferricytochrome c + H2O (R00294, EC 1.7.2.5). Catalysed by nitric oxide reductase subunit C: CBP35_02815; nitric oxide reductase subunit B: CBP35_02810.
Step 4: Nitrous oxide <=> Nitrogen. Nitrogen + 2 Ferricytochrome c + H2O <=> Nitrous oxide + 2 Ferrocytochrome c + 2 H+ (R02804, EC 1.7.2.4). Catalysed by nitrous-oxide reductase: CBP35_13785.

## Benzoate degradation, cyclohexanecarboxylic acid =>pimeloyl-CoA (module M00540, partly present)
Step 1: Cyclohexane-1-carboxylate <=> Cyclohexane-1-carbonyl-CoA. Reaction R05620. No gene is listed for this step.
Step 2: Cyclohexane-1-carbonyl-CoA <=> Cyclohex-1-ene-1-carbonyl-CoA. Cyclohexane-1-carbonyl-CoA + Acceptor <=> Cyclohex-1-ene-1-carbonyl-CoA + Reduced acceptor (R05619, EC 1.3.-.-). Catalysed by cyclohexanecarboxyl-CoA dehydrogenase: CBP35_18125.
Step 3: Cyclohex-1-ene-1-carbonyl-CoA <=> 2-Hydroxycyclohexane-1-carbonyl-CoA. Reaction R05600. No gene is listed for this step.
Step 4: 2-Hydroxycyclohexane-1-carbonyl-CoA <=> 2-Oxocyclohexane-1-carbonyl-CoA. 2-Hydroxycyclohexane-1-carbonyl-CoA + NAD+ <=> 2-Oxocyclohexane-1-carbonyl-CoA + NADH + H+ (R05582, EC 1.1.1.-). Catalysed by 2-hydroxycyclohexanecarboxyl-CoA dehydrogenase: CBP35_18115.
Step 5: 2-Oxocyclohexane-1-carbonyl-CoA <=> Pimeloyl-CoA. 2-Oxocyclohexane-1-carbonyl-CoA + H2O <=> Pimeloyl-CoA (R05592, EC 3.1.2.-). Catalysed by 2-ketocyclohexanecarboxyl-CoA hydrolase: CBP35_18120.

## Glycine cleavage system (module M00621, partly present)
Step 1: Glycine + Lipoylprotein <=> [Protein]-S8-aminomethyldihydrolipoyllysine + CO2. Reaction R03425. No gene is listed for this step.
Step 2: [Protein]-S8-aminomethyldihydrolipoyllysine + Tetrahydrofolate <=> Dihydrolipoylprotein + 5,10-Methylenetetrahydrofolate + Ammonia (R04125, EC 2.1.2.10). Catalysed by glycine cleavage system T protein (aminomethyltransferase): gcvT (CBP35_08325).
Step 3: Dihydrolipoylprotein <=> Lipoylprotein. Dihydrolipoylprotein + NAD+ <=> Lipoylprotein + NADH + H+ (R03815, EC 1.8.1.4). Catalysed by dihydrolipoyl dehydrogenase: CBP35_10110.
Step 4: From the substrate of step 2: Glycine + Tetrahydrofolate <=> Ammonia + 5,10-Methylenetetrahydrofolate. Glycine + Tetrahydrofolate + NAD+ <=> 5,10-Methylenetetrahydrofolate + Ammonia + CO2 + NADH + H+ (R01221, EC 1.4.1.27). Catalysed by dihydrolipoyl dehydrogenase: CBP35_10110; glycine cleavage system T protein (aminomethyltransferase): gcvT; glycine cleavage system H protein: CBP35_08320.

## Guanine ribonucleotide degradation, GMP => Urate (module M00959, partly present)
Step 1: GMP <=> Guanosine. GMP + H2O <=> Guanosine + Orthophosphate (R01227, EC 3.1.3.5). Catalysed by 5'-nucleotidase: CBP35_05835, CBP35_15125; 5'-nucleotidase / UDP-sugar diphosphatase: CBP35_00560.
Step 2: Guanosine <=> Guanine. Guanosine + Orthophosphate <=> Guanine + alpha-D-Ribose 1-phosphate (R02147, EC 2.4.2.1). Catalysed by purine-nucleoside/S-methyl-5'-thioadenosine phosphorylase / adenosine deaminase: CBP35_09645; purine/pyrimidine-nucleoside phosphorylase: CBP35_06645.
Step 3: Guanine <=> Xanthine. Guanine + H2O <=> Xanthine + Ammonia (R01676, EC 3.5.4.3). Catalysed by guanine deaminase: CBP35_13850.
Step 4: Xanthine <=> Urate. Reaction R02103 or R02107. No gene is listed for this step.

## Thiamine salvage pathway, HMP/HET => TMP (module M00899, partly present)
Step 1: 5-(2-Hydroxyethyl)-4-methylthiazole <=> 4-Methyl-5-(2-phosphooxyethyl)thiazole. Reaction R04448. No gene is listed for this step.
Step 2: New starting compound: 4-Amino-5-hydroxymethyl-2-methylpyrimidine <=> 4-Amino-2-methyl-5-(phosphooxymethyl)pyrimidine. ATP + 4-Amino-5-hydroxymethyl-2-methylpyrimidine <=> ADP + 4-Amino-2-methyl-5-(phosphooxymethyl)pyrimidine (R03471, EC 2.7.1.49). Catalysed by hydroxymethylpyrimidine/phosphomethylpyrimidine kinase: CBP35_07570, CBP35_14800.
Step 3: 4-Amino-2-methyl-5-(phosphooxymethyl)pyrimidine <=> 4-Amino-5-hydroxymethyl-2-methylpyrimidine diphosphate. Reaction R04509 (CBP35_07570, CBP35_14800), as in step 7 of module M00895.
Step 4: 4-Amino-5-hydroxymethyl-2-methylpyrimidine diphosphate + 4-Methyl-5-(2-phosphooxyethyl)thiazole <=> Thiamin monophosphate. 4-Amino-5-hydroxymethyl-2-methylpyrimidine diphosphate + 4-Methyl-5-(2-phosphooxyethyl)thiazole <=> Diphosphate + Thiamin monophosphate (R03223, EC 2.5.1.3). Catalysed by thiamine-phosphate pyrophosphorylase: CBP35_07550.

## Polyamine biosynthesis, arginine => agmatine => putrescine => spermidine (module M00133, partly present)
Step 1: L-Arginine <=> Agmatine. Reaction R00566. No gene is listed for this step.
Step 2: Agmatine <=> Putrescine. Reaction R01157. No gene is listed for this step.
Step 3: New starting compound: S-Adenosyl-L-methionine <=> S-Adenosylmethioninamine. S-Adenosyl-L-methionine + H+ <=> S-Adenosylmethioninamine + CO2 (R00178, EC 4.1.1.50). Catalysed by S-adenosylmethionine decarboxylase: CBP35_00845.
Step 4: S-Adenosylmethioninamine + Putrescine <=> Spermidine. S-Adenosylmethioninamine + Putrescine <=> 5'-Methylthioadenosine + Spermidine (R01920, EC 2.5.1.16). Catalysed by spermidine synthase: CBP35_00570, CBP35_02125.

## Proline biosynthesis, glutamate => proline (module M00015, partly present)
Step 1: L-Glutamate <=> L-Glutamyl 5-phosphate. Reaction R00239. No gene is listed for this step.
Step 2: L-Glutamyl 5-phosphate <=> L-Glutamate 5-semialdehyde. L-Glutamate 5-semialdehyde + Orthophosphate + NADP+ <=> L-Glutamyl 5-phosphate + NADPH + H+ (R03313, EC 1.2.1.41). Catalysed by glutamate-5-semialdehyde dehydrogenase: CBP35_01080.
Step 3: L-Glutamate 5-semialdehyde <=> (S)-1-Pyrroline-5-carboxylate. L-Glutamate 5-semialdehyde <=> (S)-1-Pyrroline-5-carboxylate + H2O (R03314). Non-enzymatic.
Step 4: (S)-1-Pyrroline-5-carboxylate <=> L-Proline. L-Proline + NADP+ <=> (S)-1-Pyrroline-5-carboxylate + NADPH + H+ (R01251, EC 1.5.1.2). Catalysed by pyrroline-5-carboxylate reductase: CBP35_01690.

## Acylglycerol degradation (module M00098, partly present)
Step 1: Triacylglycerol <=> 1,2-Diacyl-sn-glycerol. Triacylglycerol + H2O <=> 1,2-Diacyl-sn-glycerol + Fatty acid (R02250, EC 3.1.1.3). Catalysed by triacylglycerol lipase: CBP35_16055.
Step 2: 1,2-Diacyl-sn-glycerol <=> 1-Acylglycerol. 1,2-Diacyl-sn-glycerol + H2O <=> 1-Acylglycerol + Fatty acid (R02687, EC 3.1.1.3). Catalysed by triacylglycerol lipase: CBP35_16055.
Step 3: 1-Acylglycerol <=> Glycerol. Reaction R01351. No gene is listed for this step.

## Phosphatidylethanolamine (PE) biosynthesis, PA => PS => PE (module M00093, partly present)
Step 1: Phosphatidate <=> CDP-diacylglycerol. Reaction R01799. No gene is listed for this step.
Step 2: CDP-diacylglycerol <=> Phosphatidylserine. CDP-diacylglycerol + L-Serine <=> CMP + Phosphatidylserine (R01800, EC 2.7.8.8). Catalysed by CDP-diacylglycerol---serine O-phosphatidyltransferase: CBP35_06380, CBP35_18545.
Step 3: Phosphatidylserine <=> Phosphatidylethanolamine. Phosphatidylserine <=> Phosphatidylethanolamine + CO2 (R02055, EC 4.1.1.65). Catalysed by phosphatidylserine decarboxylase: CBP35_07275.

## Dimethylsulfoniopropionate (DMSP) degradation, demethylation pathway, DMSP => methanethiol (module M00990, partly present)
Step 1: S,S-Dimethyl-beta-propiothetin <=> 3-(Methylthio)propanoate. Reaction R10333. No gene is listed for this step.
Step 2: 3-(Methylthio)propanoate <=> 3-(Methylthio)propanoyl-CoA. ATP + 3-(Methylthio)propanoate + CoA <=> AMP + Diphosphate + 3-(Methylthio)propanoyl-CoA (R10820, EC 6.2.1.44). Catalysed by 3-(methylthio)propionyl---CoA ligase: CBP35_05535, CBP35_07325.
Step 3: 3-(Methylthio)propanoyl-CoA <=> 3-(Methylthio)acryloyl-CoA. 3-(Methylthio)propanoyl-CoA + Acceptor <=> 3-(Methylthio)acryloyl-CoA + Reduced acceptor (R11130, EC 1.3.99.41). Catalysed by 3-(methylsulfanyl)propanoyl-CoA dehydrogenase: CBP35_12275, CBP35_15820.
Step 4: 3-(Methylthio)acryloyl-CoA <=> Methanethiol + Acetaldehyde. Reaction R10936. No gene is listed for this step.

## Further reactions
  (25R)-3alpha,7alpha,12alpha-Trihydroxy-5beta-cholestan-26-oyl-CoA <=> (25S)-3alpha,7alpha,12alpha-Trihydroxy-5beta-cholestan-26-oyl-CoA (R08734, EC 5.1.99.4). Catalysed by alpha-methylacyl-CoA racemase: CBP35_08785, CBP35_18265.
  (25R)-3alpha,7alpha-Dihydroxy-5beta-cholestanoyl-CoA <=> (25S)-3alpha,7alpha-Dihydroxy-5beta-cholestanoyl-CoA (R08739, EC 5.1.99.4). Catalysed by alpha-methylacyl-CoA racemase: CBP35_08785, CBP35_18265.
  Acetyl-CoA <=> Malonyl-CoA. ATP + Acetyl-CoA + HCO3- <=> ADP + Orthophosphate + Malonyl-CoA (R00742, EC 6.4.1.2). Catalysed by acetyl-CoA carboxylase, biotin carboxylase subunit: CBP35_14970; acetyl-CoA carboxylase carboxyl transferase subunit alpha: CBP35_11875; acetyl-CoA carboxylase carboxyl transferase subunit beta: CBP35_04660.
  3-Hydroxypropionyl-CoA <=> Propenoyl-CoA. 3-Hydroxypropionyl-CoA <=> Propenoyl-CoA + H2O (R03045, EC 4.2.1.17). Catalysed by enoyl-CoA hydratase: CBP35_14890.
  Propanoyl-CoA <=> (S)-Methylmalonyl-CoA. ATP + Propanoyl-CoA + HCO3- <=> ADP + Orthophosphate + (S)-Methylmalonyl-CoA (R01859, EC 6.4.1.3). Catalysed by propionyl-CoA carboxylase beta subunit: CBP35_09520.
  (R)-Methylmalonyl-CoA <=> Succinyl-CoA (R00833, EC 5.4.99.2). Catalysed by methylmalonyl-CoA mutase: CBP35_09530.
  3-Methylfumaryl-CoA <=> (3S)-Citramalyl-CoA. 3-Methylfumaryl-CoA + H2O <=> (3S)-Citramalyl-CoA (R09282, EC 4.2.1.153). Catalysed by 3-methylfumaryl-CoA hydratase: CBP35_18300.
  Malonyl-CoA + Acyl-carrier protein <=> Malonyl-[acyl-carrier protein]. Malonyl-CoA + Acyl-carrier protein <=> CoA + Malonyl-[acyl-carrier protein] (R01626, EC 2.3.1.39). Catalysed by [acyl-carrier-protein] S-malonyltransferase: CBP35_04550.
  3-Oxo-OPC8-CoA <=> OPC6-CoA. OPC6-CoA + Acetyl-CoA <=> CoA + 3-Oxo-OPC8-CoA (R07891, EC 2.3.1.16). Catalysed by acetyl-CoA acyltransferase: CBP35_07360, CBP35_15800, CBP35_18225.
  3-Oxo-OPC6-CoA <=> OPC4-CoA. OPC4-CoA + Acetyl-CoA <=> CoA + 3-Oxo-OPC6-CoA (R07895, EC 2.3.1.16). Catalysed by acetyl-CoA acyltransferase: CBP35_07360, CBP35_15800, CBP35_18225.
  3-Oxo-OPC4-CoA <=> (+)-7-Isojasmonic acid CoA. (+)-7-Isojasmonic acid CoA + Acetyl-CoA <=> CoA + 3-Oxo-OPC4-CoA (R07899, EC 2.3.1.16). Catalysed by acetyl-CoA acyltransferase: CBP35_07360, CBP35_15800, CBP35_18225.
  Acetoacetyl-CoA <=> (R)-3-Hydroxybutanoyl-CoA. (R)-3-Hydroxybutanoyl-CoA + NADP+ <=> Acetoacetyl-CoA + NADPH + H+ (R01977, EC 1.1.1.36). Catalysed by acetoacetyl-CoA reductase: CBP35_09615.
